Carbon metabolism - Camelina sativa (false flax)
KEGG pathway csat01200
Organism: Camelina sativa (false flax) (Eukaryotes > Plants > Eudicots > Mustard family)
Genes are placed on KEGG's reference pathway by orthology. The organism may not use every step.
Class: Pathway map

## Reductive pentose phosphate cycle (Calvin cycle) (module M00165, complete in this genome)
1. CO2 + D-Ribulose 1,5-bisphosphate => 3-Phospho-D-glycerate. D-Ribulose 1,5-bisphosphate + CO2 + H2O <=> 2 3-Phospho-D-glycerate (R00024, EC 4.1.1.39). Catalysed by ribulose-bisphosphate carboxylase large chain: 109132455, rbcL (26971514); ribulose-bisphosphate carboxylase small chain: 104701308, 104719509, 104719510, 104724195, 104724198, 104724199, 104733000, 104733001, 104733002, 104750505, 104787713.
2. 3-Phospho-D-glycerate <=> 3-Phospho-D-glyceroyl phosphate. ATP + 3-Phospho-D-glycerate <=> ADP + 3-Phospho-D-glyceroyl phosphate (R01512, EC 2.7.2.3). Catalysed by phosphoglycerate kinase: 104703313, 104714251, 104745499, 104752392, 104765046, PGK1 (104776986).
3. 3-Phospho-D-glyceroyl phosphate <=> D-Glyceraldehyde 3-phosphate. D-Glyceraldehyde 3-phosphate + Orthophosphate + NAD+ <=> 3-Phospho-D-glyceroyl phosphate + NADH + H+ (R01061, EC 1.2.1.12). Catalysed by glyceraldehyde 3-phosphate dehydrogenase (phosphorylating): 104703310, 104714247, 104739996, 104740315, 104744517, 104752389, 104755625, 104755947, 104764045, 104771812, GAPC2 (104772375), 104793704, 109124820.
4. D-Glyceraldehyde 3-phosphate <=> Glycerone phosphate (R01015, EC 5.3.1.1). Catalysed by triosephosphate isomerase (TIM): 104702660, 104712176, 104713560, 104751772, 104781426, 109124493.
5. D-Glyceraldehyde 3-phosphate + Glycerone phosphate <=> D-Fructose 1,6-bisphosphate. D-Fructose 1,6-bisphosphate <=> Glycerone phosphate + D-Glyceraldehyde 3-phosphate (R01068, EC 4.1.2.13). Catalysed by fructose-bisphosphate aldolase, class I: 104702675, 104709958, 104710018, 104711852, 104713576, 104716174, 104717589, 104717591, 104720806, 104722297, 104722298, 104729198, 104730750, 104730751, 104737820, 104751788, 104768554, 104779412, 104781146, 104782066, 104785880, 104791552, 104792423.
6. D-Fructose 1,6-bisphosphate => D-Fructose 6-phosphate. D-Fructose 1,6-bisphosphate + H2O <=> D-Fructose 6-phosphate + Orthophosphate (R00762, EC 3.1.3.11). Catalysed by fructose-1,6-bisphosphatase I: 104711983, 104727069, 104742140, 104742417, 104757410, 104757922, 104762595, 104777536, 104781268, 104791677.
7. D-Fructose 6-phosphate + D-Glyceraldehyde 3-phosphate <=> D-Erythrose 4-phosphate + D-Xylulose 5-phosphate (R01067, EC 2.2.1.1). Catalysed by transketolase: 104699822, 104711573, 104737765.
8. D-Erythrose 4-phosphate + Glycerone phosphate => Sedoheptulose 1,7-bisphosphate. Sedoheptulose 1,7-bisphosphate <=> Glycerone phosphate + D-Erythrose 4-phosphate (R01829, EC 4.1.2.13). Catalysed by fructose-bisphosphate aldolase, class I: 104702675, 104709958, 104710018, 104711852, 104713576, 104716174, 104717589, 104717591, 104720806, 104722297, 104722298, 104729198, 104730750, 104730751, 104737820, 104751788, 104768554, 104779412, 104781146, 104782066, 104785880, 104791552, 104792423.
9. From the product of step 7: D-Erythrose 4-phosphate + D-Fructose 6-phosphate <=> Sedoheptulose 7-phosphate + D-Glyceraldehyde 3-phosphate. Sedoheptulose 7-phosphate + D-Glyceraldehyde 3-phosphate <=> D-Erythrose 4-phosphate + D-Fructose 6-phosphate (R08575, EC 2.2.1.2). Catalysed by transaldolase: 104735344, 104755488.
10. From the product of step 8: Sedoheptulose 1,7-bisphosphate => Sedoheptulose 7-phosphate. Sedoheptulose 1,7-bisphosphate + H2O <=> Sedoheptulose 7-phosphate + Orthophosphate (R01845, EC 3.1.3.37). Catalysed by sedoheptulose-bisphosphatase: 104712223, 104781469, 104791872.
11. Sedoheptulose 7-phosphate + D-Glyceraldehyde 3-phosphate <=> D-Ribose 5-phosphate + D-Xylulose 5-phosphate (R01641, EC 2.2.1.1). Catalysed by transketolase: 104699822, 104711573, 104737765.
12. D-Ribose 5-phosphate <=> D-Ribulose 5-phosphate (R01056, EC 5.3.1.6). Catalysed by ribose 5-phosphate isomerase A: 104771619, 104771620, 104779428, 104779436, 104779438.
13. From the product of step 11: D-Xylulose 5-phosphate <=> D-Ribulose 5-phosphate. D-Ribulose 5-phosphate <=> D-Xylulose 5-phosphate (R01529, EC 5.1.3.1). Catalysed by ribulose-phosphate 3-epimerase: 104726726, 104762252, 109124667.
14. D-Ribulose 5-phosphate => D-Ribulose 1,5-bisphosphate. ATP + D-Ribulose 5-phosphate <=> ADP + D-Ribulose 1,5-bisphosphate (R01523, EC 2.7.1.19). Catalysed by phosphoribulokinase: 104741801, 104757575, 104777237.

## Photorespiration (module M00532, complete in this genome)
1. D-Ribulose 1,5-bisphosphate => 2-Phosphoglycolate + 3-Phospho-D-glycerate. D-Ribulose 1,5-bisphosphate + Oxygen <=> 3-Phospho-D-glycerate + 2-Phosphoglycolate (R03140, EC 4.1.1.39). Catalysed by ribulose-bisphosphate carboxylase large chain: 109132455, rbcL; ribulose-bisphosphate carboxylase small chain: 104701308, 104719509, 104719510, 104724195, 104724198, 104724199, 104733000, 104733001, 104733002, 104750505, 104787713.
2. 2-Phosphoglycolate => Glycolate. 2-Phosphoglycolate + H2O <=> Glycolate + Orthophosphate (R01334, EC 3.1.3.18). Catalysed by phosphoglycolate phosphatase: 104719313, 104724047, 104724587, 104732583, 104762993, 104772064.
3. Glycolate + Oxygen <=> Glyoxylate + Hydrogen peroxide (R00475, EC 1.1.3.15). Catalysed by (S)-2-hydroxy-acid oxidase: 104704442, 104713521, 104718487, 104723232, 104745685, 104745716, 104745717, 104745718, 104751735, 104765218, 104765256, 104765259, 104778927, 104779214, 104779225, 104792976.
4. Hydrogen peroxide => Oxygen. 2 Hydrogen peroxide <=> Oxygen + 2 H2O (R00009, EC 1.11.1.6). Catalysed by catalase: 104716627, 104721278, 104729703, 104740758, 104740759, 104756416, 104756417, 104776181, 104776182.
5. From the product of step 3: Glyoxylate + L-Glutamate => 2-Oxoglutarate + Glycine. Glycine + 2-Oxoglutarate <=> Glyoxylate + L-Glutamate (R00372, EC 2.6.1.4, 2.6.1.44). Catalysed by alanine-glyoxylate transaminase / (R)-3-amino-2-methylpropionate-pyruvate transaminase: 104716249, 104720888, 104729284, 104745038, 104746167, 104782278, 104792641; alanine-glyoxylate transaminase / serine-glyoxylate transaminase / serine-pyruvate transaminase: 104747267, 104766621, 104793777; glutamate--glyoxylate aminotransferase: 104701699, 104712607, 104741047, 104750897, 104756699, 104776459.
Alternative to step 5: Glyoxylate => Glycine. L-Alanine + Glyoxylate <=> Pyruvate + Glycine (R00369, EC 2.6.1.44). Catalysed by alanine-glyoxylate transaminase / (R)-3-amino-2-methylpropionate-pyruvate transaminase: 104716249, 104720888, 104729284, 104745038, 104746167, 104782278, 104792641; alanine-glyoxylate transaminase / serine-glyoxylate transaminase / serine-pyruvate transaminase: 104747267, 104766621, 104793777; glutamate--glyoxylate aminotransferase: 104701699, 104712607, 104741047, 104750897, 104756699, 104776459.
6. Glycine => L-Serine. 5,10-Methylenetetrahydrofolate + Glycine + H2O <=> Tetrahydrofolate + L-Serine (R00945, EC 2.1.2.1). Catalysed by glycine hydroxymethyltransferase: 104706990, 104716325, 104716927, 104719068, 104719072, 104720962, 104721581, 104729369, 104730020, 104732290, 104732315, 104732316, 104732317, 104732318, 104732320, 104736700, 104738226, 104740900, 104742090, 104756546, 104772999, 104776320, 104777500, 104787288, 109124625.
7. L-Serine + Glyoxylate <=> Hydroxypyruvate + Glycine (R00588, EC 2.6.1.45). Catalysed by alanine-glyoxylate transaminase / serine-glyoxylate transaminase / serine-pyruvate transaminase: 104747267, 104766621, 104793777.
8. Hydroxypyruvate => D-Glycerate. D-Glycerate + NAD+ <=> Hydroxypyruvate + NADH + H+ (R01388, EC 1.1.1.29, 1.1.1.81). Catalysed by glycerate dehydrogenase: 104701425, 104750624, 104787836; glyoxylate/hydroxypyruvate reductase: 104703458, 104714395, 104752546, 104755523, 104771481, 104783141, 104784763, 104793524. Alternatively: D-Glycerate + NADP+ <=> Hydroxypyruvate + NADPH + H+ (R01392, EC 1.1.1.79, 1.1.1.81). Catalysed by glyoxylate/hydroxypyruvate reductase: 104703458, 104714395, 104752546, 104755523, 104771481, 104783141, 104784763, 104793524; glyoxylate/succinic semialdehyde reductase: 104740463, 104747092, 104756097, 104766463, 104775879, 104790215.
9. D-Glycerate => 3-Phospho-D-glycerate. ATP + D-Glycerate <=> ADP + 3-Phospho-D-glycerate (R01514, EC 2.7.1.31). Catalysed by D-glycerate 3-kinase: 104703407, 104714343, 104752485.
10. From the product of step 7: Glycine => Ammonia. Glycine + Tetrahydrofolate + NAD+ <=> 5,10-Methylenetetrahydrofolate + Ammonia + CO2 + NADH + H+ (R01221, EC 1.4.1.27). Catalysed by glycine cleavage system P protein (glycine dehydrogenase): 104703135, 104714074, 104716864, 104721517, 104733159, 104752244; dihydrolipoyl dehydrogenase: 104718761, 104732009, 104742309, 104746038, 104746068, MTLPD1 (104759820), 104765540, 104765571, 104777716, 104781785, 104782055; glycine cleavage system T protein (aminomethyltransferase): 104739832, 104755441, 104770626; glycine cleavage system H protein: 104706196, 104735938, 104741846, 104757616, 104770223, 104777278, 104781911, 104781940, 104786017, 104786041, 104792264, 104792293.

## Pentose phosphate pathway (Pentose phosphate cycle) (module M00004, complete in this genome)
1. beta-D-Glucose 6-phosphate => D-Glucono-1,5-lactone 6-phosphate. beta-D-Glucose 6-phosphate + NADP+ <=> D-Glucono-1,5-lactone 6-phosphate + NADPH + H+ (R02736, EC 1.1.1.363, 1.1.1.49). Catalysed by glucose-6-phosphate 1-dehydrogenase: 104705558, 104710551, 104719285, 104719740, 104724017, 104724441, 104728196, 104732556, 104732741, 104735304, 104739535, 104743555, 104755136, 104757045, 104767707, 104769526, 104776770, 104779957, 104790379. Alternatively: beta-D-Glucose 6-phosphate + NAD+ <=> D-Glucono-1,5-lactone 6-phosphate + NADH + H+ (R10907, EC 1.1.1.363). Catalysed by glucose-6-phosphate 1-dehydrogenase: 104705558, 104710551, 104719285, 104719740, 104724017, 104724441, 104728196, 104732556, 104732741, 104735304, 104739535, 104743555, 104755136, 104757045, 104767707, 104769526, 104776770, 104779957, 104790379.
2. D-Glucono-1,5-lactone 6-phosphate => 6-Phospho-D-gluconate. D-Glucono-1,5-lactone 6-phosphate + H2O <=> 6-Phospho-D-gluconate (R02035, EC 3.1.1.31). Catalysed by 6-phosphogluconolactonase: 104736464.
3. 6-Phospho-D-gluconate => D-Ribulose 5-phosphate. 6-Phospho-D-gluconate + NADP+ <=> D-Ribulose 5-phosphate + CO2 + NADPH + H+ (R01528, EC 1.1.1.44). Catalysed by 6-phosphogluconate dehydrogenase: 104704051, 104714780, 104719828, 104724532, 104730319, 104744311, 104753089, 104756002, 104756927, 104763795. Alternatively: 6-Phospho-D-gluconate + NAD+ <=> D-Ribulose 5-phosphate + CO2 + NADH + H+ (R10221, EC 1.1.1.343). Catalysed by 6-phosphogluconate dehydrogenase: 104704051, 104714780, 104719828, 104724532, 104730319, 104744311, 104753089, 104756002, 104756927, 104763795.
4. D-Ribulose 5-phosphate <=> D-Xylulose 5-phosphate. Reaction R01529 (104726726, 104762252, 109124667), as in step 13 of module M00165.
5. From the product of step 3: D-Ribulose 5-phosphate <=> D-Ribose 5-phosphate. Reaction R01056 (104771619, 104771620, 104779428, 104779436, 104779438), as in step 12 of module M00165.
6. D-Ribose 5-phosphate + D-Xylulose 5-phosphate <=> Sedoheptulose 7-phosphate + D-Glyceraldehyde 3-phosphate. Reaction R01641 (104699822, 104711573, 104737765), as in step 11 of module M00165.
7. Sedoheptulose 7-phosphate + D-Glyceraldehyde 3-phosphate <=> D-Erythrose 4-phosphate + D-Fructose 6-phosphate. Reaction R08575 (104735344, 104755488), as in step 9 of module M00165.
8. D-Erythrose 4-phosphate + D-Xylulose 5-phosphate <=> D-Fructose 6-phosphate + D-Glyceraldehyde 3-phosphate. Reaction R01067 (104699822, 104711573, 104737765), as in step 7 of module M00165.
9. D-Fructose 6-phosphate <=> alpha-D-Glucose 6-phosphate. alpha-D-Glucose 6-phosphate <=> D-Fructose 6-phosphate (R13199, EC 5.3.1.9). Catalysed by glucose-6-phosphate isomerase: 104717813, 104722523, 104725208, 104730990, 104760690, 104771403.
10. alpha-D-Glucose 6-phosphate <=> beta-D-Glucose 6-phosphate (R02739, EC 5.3.1.9). Catalysed by glucose-6-phosphate isomerase: 104717813, 104722523, 104725208, 104730990, 104760690, 104771403.

## Glycolysis (Embden-Meyerhof pathway), glucose => pyruvate (module M00001, complete in this genome)
1. alpha-D-Glucose => alpha-D-Glucose 6-phosphate. ATP + alpha-D-Glucose <=> ADP + alpha-D-Glucose 6-phosphate (R01786, EC 2.7.1.1). Catalysed by hexokinase: 104702455, 104716335, 104717285, 104720976, 104721958, 104726569, 104730424, 104742580, 104746409, 104747912, 104758074, 104758355, 104765881, 104766855, 104777701, 104779275, 104784979, 104787315.
2. alpha-D-Glucose 6-phosphate <=> D-Fructose 6-phosphate. Reaction R13199 (104717813, 104722523, 104725208, 104730990, 104760690, 104771403), as in step 9 of module M00004.
3. D-Fructose 6-phosphate => D-Fructose 1,6-bisphosphate. ATP + D-Fructose 6-phosphate <=> ADP + D-Fructose 1,6-bisphosphate (R00756, EC 2.7.1.11). Catalysed by 6-phosphofructokinase 1: 104702785, 104711369, 104713691, 104716884, 104717276, 104717619, 104721537, 104721944, 104722328, 104726213, 104726749, 104729982, 104730416, 104733285, 104733447, 104738976, 104751887, 104761724, 104761725, 104762274, 104780688, 104791089.
4. D-Fructose 1,6-bisphosphate <=> Glycerone phosphate + D-Glyceraldehyde 3-phosphate. Reaction R01068 (104702675, 104709958, 104710018, 104711852, 104713576, 104716174, 104717589, 104717591, 104720806, 104722297, 104722298, 104729198, 104730750, 104730751, 104737820, 104751788, 104768554, 104779412, 104781146, 104782066, 104785880, 104791552, 104792423), as in step 5 of module M00165.
5. Glycerone phosphate <=> D-Glyceraldehyde 3-phosphate. Reaction R01015 (104702660, 104712176, 104713560, 104751772, 104781426, 109124493), as in step 4 of module M00165.
6. D-Glyceraldehyde 3-phosphate <=> 3-Phospho-D-glyceroyl phosphate. Reaction R01061 (104703310, 104714247, 104739996, 104740315, 104744517, 104752389, 104755625, 104755947, 104764045, 104771812, GAPC2, 104793704, 109124820), as in step 3 of module M00165.
7. 3-Phospho-D-glyceroyl phosphate <=> 3-Phospho-D-glycerate. Reaction R01512 (104703313, 104714251, 104745499, 104752392, 104765046, PGK1), as in step 2 of module M00165.
8. 3-Phospho-D-glycerate <=> 2-Phospho-D-glycerate. 2-Phospho-D-glycerate <=> 3-Phospho-D-glycerate (R01518, EC 5.4.2.11, 5.4.2.12). Catalysed by 2,3-bisphosphoglycerate-dependent phosphoglycerate mutase: 104702588, 104713480, 104728520, 104740915, 104751699, 104756565, 104776338; 2,3-bisphosphoglycerate-independent phosphoglycerate mutase: 104743192, 104755179, 104764544; 2,3-bisphosphoglycerate-dependent phosphoglycerate mutase: 104699043, 104708709, 104711597, 104734428, 104768602, 104780877.
9. 2-Phospho-D-glycerate <=> Phosphoenolpyruvate. 2-Phospho-D-glycerate <=> Phosphoenolpyruvate + H2O (R00658, EC 4.2.1.11). Catalysed by enolase 1/2/3: 104700545, 104702110, 104704388, 104711855, 104713031, 104749925, 104751273, 104781149, 104782074, 104785873, 104786728, 104791555, 104792431.
10. Phosphoenolpyruvate => Pyruvate. ATP + Pyruvate <=> ADP + Phosphoenolpyruvate (R00200, EC 2.7.1.40). Catalysed by pyruvate kinase: 104708221, 104711421, 104711461, 104711857, 104712201, 104712224, 104712225, 104712227, 104717610, 104722319, 104725808, 104726187, 104726996, 104728055, 104730771, 104733149, 104734889, 104741674, 104741843, 104744510, PKP-ALPHA (104746768), 104757298, 104757612, 104761302, 104761694, 104762510, 104764040, 104766194, 104769077, 104777276, 104780740, 104781154, 104781470, 104782078, 104785868, 104787989, 104791561, 104791873, 104792435, 104793282.

## Citrate cycle (TCA cycle, Krebs cycle) (module M00009, complete in this genome)
1. Acetyl-CoA + Oxaloacetate <=> Citrate. Citrate + CoA <=> Acetyl-CoA + H2O + Oxaloacetate (R00351, EC 2.3.3.1). Catalysed by citrate synthase: 104699903, 104712559, 104712560, 104749330, 104781787, 104781788, 104782790, 104782977, 104784901, 104785087, 104788278, 104789472, 104792160, 104793206, 104793375, 104793421.
2. Citrate => Isocitrate. Citrate <=> cis-Aconitate + H2O (R01325, EC 4.2.1.3). Catalysed by aconitate hydratase: 104699062, 104716541, 104717535, 104721191, 104722232, 104723996, 104726026, 104729608, 104730693, 104732535, 104747200, 104761514, 104766560. Then: Isocitrate <=> cis-Aconitate + H2O (R01900, EC 4.2.1.3). Catalysed by aconitate hydratase: 104699062, 104716541, 104717535, 104721191, 104722232, 104723996, 104726026, 104729608, 104730693, 104732535, 104747200, 104761514, 104766560. Alternatively: Citrate <=> Isocitrate (R01324, EC 4.2.1.3). Catalysed by aconitate hydratase: 104699062, 104716541, 104717535, 104721191, 104722232, 104723996, 104726026, 104729608, 104730693, 104732535, 104747200, 104761514, 104766560.
3. Isocitrate => 2-Oxoglutarate. Isocitrate + NADP+ <=> Oxalosuccinate + NADPH + H+ (R01899, EC 1.1.1.42). Catalysed by isocitrate dehydrogenase: 104701185, 104705732, 104735477, 104750377, 104758913, 104769695, 104779393, 104787608, 109124638. Then: Oxalosuccinate <=> 2-Oxoglutarate + CO2 (R00268, EC 1.1.1.42). Catalysed by isocitrate dehydrogenase: 104701185, 104705732, 104735477, 104750377, 104758913, 104769695, 104779393, 104787608, 109124638. Alternatively: Isocitrate + NADP+ <=> 2-Oxoglutarate + CO2 + NADPH + H+ (R00267, EC 1.1.1.42). Catalysed by isocitrate dehydrogenase: 104701185, 104705732, 104735477, 104750377, 104758913, 104769695, 104779393, 104787608, 109124638. Alternatively: Isocitrate + NAD+ <=> 2-Oxoglutarate + CO2 + NADH + H+ (R00709, EC 1.1.1.41). Catalysed by isocitrate dehydrogenase (NAD+): 104708810, 104716565, 104716605, 104721213, 104721255, 104729638, 104729679, 104734346, 104741849, 104745156, 104747517, 104756212, 104757617, 104764677, 104767016, 104768497, 104791406, 109127216.
4. 2-Oxoglutarate + Enzyme N6-(lipoyl)lysine => [Dihydrolipoyllysine-residue succinyltransferase] S-succinyldihydrolipoyllysine. 2-Oxoglutarate + Thiamin diphosphate <=> 3-Carboxy-1-hydroxypropyl-ThPP + CO2 (R00621, EC 1.2.4.2). Catalysed by 2-oxoglutarate dehydrogenase E1 component: 104712173, 104727236, 104744208, 104762761, 104781423, 104791830. Then: 3-Carboxy-1-hydroxypropyl-ThPP + Enzyme N6-(lipoyl)lysine <=> [Dihydrolipoyllysine-residue succinyltransferase] S-succinyldihydrolipoyllysine + Thiamin diphosphate (R03316, EC 1.2.4.2). Catalysed by 2-oxoglutarate dehydrogenase E1 component: 104712173, 104727236, 104744208, 104762761, 104781423, 104791830. Alternatively: 2-Oxoglutarate + Enzyme N6-(lipoyl)lysine <=> [Dihydrolipoyllysine-residue succinyltransferase] S-succinyldihydrolipoyllysine + CO2 (R01700, EC 1.2.4.2). Catalysed by 2-oxoglutarate dehydrogenase E1 component: 104712173, 104727236, 104744208, 104762761, 104781423, 104791830.
5. [Dihydrolipoyllysine-residue succinyltransferase] S-succinyldihydrolipoyllysine => Succinyl-CoA + Enzyme N6-(dihydrolipoyl)lysine. Succinyl-CoA + Enzyme N6-(dihydrolipoyl)lysine <=> CoA + [Dihydrolipoyllysine-residue succinyltransferase] S-succinyldihydrolipoyllysine (R02570, EC 2.3.1.61). Catalysed by 2-oxoglutarate dehydrogenase E2 component (dihydrolipoamide succinyltransferase): 104717542, 104722241, 104726040, 104730699, 104731352, 104761529.
6. Enzyme N6-(dihydrolipoyl)lysine => Enzyme N6-(lipoyl)lysine. Enzyme N6-(dihydrolipoyl)lysine + NAD+ <=> Enzyme N6-(lipoyl)lysine + NADH + H+ (R07618, EC 1.8.1.4). Catalysed by dihydrolipoyl dehydrogenase: 104718761, 104732009, 104742309, 104746038, 104746068, MTLPD1, 104765540, 104765571, 104777716, 104781785, 104782055.
7. Succinyl-CoA <=> Succinate. GTP + Succinate + CoA <=> GDP + Orthophosphate + Succinyl-CoA (R00432, EC 6.2.1.4). Catalysed by succinyl-CoA synthetase alpha subunit: 104706625, 104708265, 104734849, 104736338, 104769033, 104770679; succinyl-CoA synthetase beta subunit: 104701729, 104747822, 104766789. Alternatively: ITP + Succinate + CoA <=> IDP + Orthophosphate + Succinyl-CoA (R00727, EC 6.2.1.4). Catalysed by succinyl-CoA synthetase alpha subunit: 104706625, 104708265, 104734849, 104736338, 104769033, 104770679; succinyl-CoA synthetase beta subunit: 104701729, 104747822, 104766789.
8. Succinate <=> Fumarate. Quinone + Succinate <=> Hydroquinone + Fumarate (R02164, EC 1.3.5.1). Catalysed by succinate dehydrogenase (ubiquinone) flavoprotein subunit: 104700495, 104727355, 104745387, 104747684, 104762990, 104763686, 104767201; succinate dehydrogenase (ubiquinone) iron-sulfur subunit: 104710562, 104719734, 104724433, 104732752, 104742847, 104762684, 104790392; succinate dehydrogenase (ubiquinone) cytochrome b560 subunit: 104708159, 104734955, 104769147; succinate dehydrogenase (ubiquinone) subunit 4: 104783227, 104784661, 104784662, SDH4 (104793626).
9. Fumarate <=> (S)-Malate. (S)-Malate <=> Fumarate + H2O (R01082, EC 4.2.1.2). Catalysed by fumarate hydratase, class II: 104725600, 104725620, 104725630, 104761084, 104761085, 104783341, 104784545, 104793741.
10. (S)-Malate <=> Oxaloacetate. (S)-Malate + NAD+ <=> Oxaloacetate + NADH + H+ (R00342, EC 1.1.1.37). Catalysed by malate dehydrogenase: 104725128, 104726217, 104733545, 104738960, 104754575, 104760619, 104761735, 104762202, 104772755; malate dehydrogenase: 104702815, 104708150, 104711216, 104713721, 104734963, 104742843, 104751916, 104758669, 104769156, 104778260, 104780551, 104790958.

## C4-dicarboxylic acid cycle, NAD - malic enzyme type (module M00171, complete in this genome)
1. Phosphoenolpyruvate => Oxaloacetate. Orthophosphate + Oxaloacetate <=> H2O + Phosphoenolpyruvate + CO2 (R00345, EC 4.1.1.31). Catalysed by phosphoenolpyruvate carboxylase: 104699409, 104742851, 104743532, 104745776, 104750713, 104750720, 104756949, 104758678, 104767516, 104776677, 104778268, 104779660, 104785107, 104787928.
2. Oxaloacetate <=> L-Aspartate. L-Aspartate + 2-Oxoglutarate <=> Oxaloacetate + L-Glutamate (R00355, EC 2.6.1.1). Catalysed by aspartate aminotransferase, cytoplasmic: 104703889, 104705418, 104706286, 104714621, 104735164, 104736023, 104752934, 104769382, 104770321; aspartate aminotransferase, mitochondrial: 104700375, 104749778, 104786532.
3. L-Aspartate <=> Oxaloacetate. Reaction R00355 (104703889, 104705418, 104706286, 104714621, 104735164, 104736023, 104752934, 104769382, 104770321, 104700375, 104749778, 104786532), as in step 2 of module M00171.
4. Oxaloacetate <=> (S)-Malate. Reaction R00342 (104725128, 104726217, 104733545, 104738960, 104754575, 104760619, 104761735, 104762202, 104772755, 104702815, 104708150, 104711216, 104713721, 104734963, 104742843, 104751916, 104758669, 104769156, 104778260, 104780551, 104790958), as in step 10 of module M00009.
5. (S)-Malate <=> Pyruvate. (S)-Malate + NAD+ <=> Pyruvate + CO2 + NADH + H+ (R00214, EC 1.1.1.39). Catalysed by malate dehydrogenase (decarboxylating): 104705320, 104712096, 104737720, 104748683, 104766630, 104793732.
6. Pyruvate <=> L-Alanine. L-Alanine + 2-Oxoglutarate <=> Pyruvate + L-Glutamate (R00258, EC 2.6.1.2). Catalysed by alanine transaminase: 104701914, 104712838, 104740421, 104751082, 104756061, 104775837; glutamate--glyoxylate aminotransferase: 104701699, 104712607, 104741047, 104750897, 104756699, 104776459.
7. L-Alanine <=> Pyruvate. Reaction R00258 (104701914, 104712838, 104740421, 104751082, 104756061, 104775837, 104701699, 104712607, 104741047, 104750897, 104756699, 104776459), as in step 6 of module M00171.
8. Pyruvate => Phosphoenolpyruvate. ATP + Pyruvate + Orthophosphate <=> AMP + Phosphoenolpyruvate + Diphosphate (R00206, EC 2.7.9.1). Catalysed by pyruvate, orthophosphate dikinase: 104718428, 104718852, 104723606.

## Glyoxylate cycle (module M00012, complete in this genome)
1. Acetyl-CoA + Oxaloacetate <=> Citrate. Reaction R00351 (104699903, 104712559, 104712560, 104749330, 104781787, 104781788, 104782790, 104782977, 104784901, 104785087, 104788278, 104789472, 104792160, 104793206, 104793375, 104793421), as in step 1 of module M00009.
2. Citrate => cis-Aconitate. Reaction R01325 (104699062, 104716541, 104717535, 104721191, 104722232, 104723996, 104726026, 104729608, 104730693, 104732535, 104747200, 104761514, 104766560), as in step 2 of module M00009.
3. cis-Aconitate => Isocitrate. Reaction R01900 (104699062, 104716541, 104717535, 104721191, 104722232, 104723996, 104726026, 104729608, 104730693, 104732535, 104747200, 104761514, 104766560), as in step 2 of module M00009.
4. Isocitrate => Glyoxylate. Isocitrate <=> Succinate + Glyoxylate (R00479, EC 4.1.3.1). Catalysed by isocitrate/methylisocitrate lyase: 104746606, 104766074, 104786775.
5. Acetyl-CoA + Glyoxylate <=> (S)-Malate. (S)-Malate + CoA <=> Acetyl-CoA + H2O + Glyoxylate (R00472, EC 2.3.3.9). Catalysed by malate synthase: 104708740, 104734409, 104768574.
6. (S)-Malate <=> Oxaloacetate. Reaction R00342 (104725128, 104726217, 104733545, 104738960, 104754575, 104760619, 104761735, 104762202, 104772755, 104702815, 104708150, 104711216, 104713721, 104734963, 104742843, 104751916, 104758669, 104769156, 104778260, 104780551, 104790958), as in step 10 of module M00009.

## C4-dicarboxylic acid cycle, NADP - malic enzyme type (module M00172, complete in this genome)
1. Phosphoenolpyruvate => Oxaloacetate. Reaction R00345 (104699409, 104742851, 104743532, 104745776, 104750713, 104750720, 104756949, 104758678, 104767516, 104776677, 104778268, 104779660, 104785107, 104787928), as in step 1 of module M00171.
2. Oxaloacetate <=> (S)-Malate. (S)-Malate + NADP+ <=> Oxaloacetate + NADPH + H+ (R00343, EC 1.1.1.82). Catalysed by malate dehydrogenase (NADP+): 104726404, 104735427, 104761929.
3. (S)-Malate <=> Pyruvate + CO2. (S)-Malate + NADP+ <=> Pyruvate + CO2 + NADPH + H+ (R00216, EC 1.1.1.40). Catalysed by malate dehydrogenase (oxaloacetate-decarboxylating)(NADP+): 104702396, 104703472, 104705434, 104714412, 104735179, 104736612, 104747904, 104752560, 104766849, 104769401, 104771064.
4. Pyruvate => Phosphoenolpyruvate. Reaction R00206 (104718428, 104718852, 104723606), as in step 8 of module M00171.

## Glycine cleavage system (module M00621, complete in this genome)
1. Glycine + Lipoylprotein <=> [Protein]-S8-aminomethyldihydrolipoyllysine + CO2 (R03425, EC 1.4.4.2). Catalysed by glycine cleavage system P protein (glycine dehydrogenase): 104703135, 104714074, 104716864, 104721517, 104733159, 104752244.
2. [Protein]-S8-aminomethyldihydrolipoyllysine + Tetrahydrofolate <=> Dihydrolipoylprotein + 5,10-Methylenetetrahydrofolate + Ammonia (R04125, EC 2.1.2.10). Catalysed by glycine cleavage system T protein (aminomethyltransferase): 104739832, 104755441, 104770626.
3. Dihydrolipoylprotein => Lipoylprotein. Dihydrolipoylprotein + NAD+ <=> Lipoylprotein + NADH + H+ (R03815, EC 1.8.1.4). Catalysed by dihydrolipoyl dehydrogenase: 104718761, 104732009, 104742309, 104746038, 104746068, MTLPD1, 104765540, 104765571, 104777716, 104781785, 104782055.
4. From the substrate of step 2: Glycine + Tetrahydrofolate => Ammonia + 5,10-Methylenetetrahydrofolate. Reaction R01221 (104703135, 104714074, 104716864, 104721517, 104733159, 104752244, 104718761, 104732009, 104742309, 104746038, 104746068, MTLPD1, 104765540, 104765571, 104777716, 104781785, 104782055, 104739832, 104755441, 104770626, 104706196, 104735938, 104741846, 104757616, 104770223, 104777278, 104781911, 104781940, 104786017, 104786041, 104792264, 104792293), as in step 10 of module M00532.

## Serine biosynthesis, glycerate-3P => serine (module M00020, complete in this genome)
1. 3-Phospho-D-glycerate => 3-Phosphonooxypyruvate. 3-Phospho-D-glycerate + NAD+ <=> 3-Phosphonooxypyruvate + NADH + H+ (R01513, EC 1.1.1.95). Catalysed by D-3-phosphoglycerate dehydrogenase / 2-oxoglutarate reductase: 104716726, 104717472, 104721385, 104722161, 104729812, 104733263, 104740471, 104746336, 104756107, 104765815, 104775887, 104784453.
2. 3-Phosphonooxypyruvate => O-Phospho-L-serine. O-Phospho-L-serine + 2-Oxoglutarate <=> 3-Phosphonooxypyruvate + L-Glutamate (R04173, EC 2.6.1.52). Catalysed by phosphoserine aminotransferase: 104716566, 104721214, 104729639, 104747586, 104790694.
3. O-Phospho-L-serine => L-Serine. O-Phospho-L-serine + H2O <=> L-Serine + Orthophosphate (R00582, EC 3.1.3.3). Catalysed by phosphoserine phosphatase: 104740561, 104756204, 104775982.

## Cysteine biosynthesis, serine => cysteine (module M00021, complete in this genome)
1. L-Serine => O-Acetyl-L-serine. L-Serine + Acetyl-CoA <=> O-Acetyl-L-serine + CoA (R00586, EC 2.3.1.30). Catalysed by serine O-acetyltransferase: 104716567, 104721215, 104726220, 104729641, 104733570, 104743035, 104745542, 104747585, 104758887, 104761740, 104765087, 104767066, 104770789, 104777445, 104778464, 104790684, 109125011.
2. O-Acetyl-L-serine + Hydrogen sulfide => L-Cysteine. O-Acetyl-L-serine + Hydrogen sulfide <=> L-Cysteine + Acetate (R00897, EC 2.5.1.47). Catalysed by cysteine synthase: 104699945, 104705896, 104707087, 104707090, 104718926, 104723686, 104732143, 104743029, 104744606, 104746698, 104749368, 104758878, 104764127, 104766145, 104771262, 104771264, 104778460, 104782912, 104784964, 104787482, 104788228, 104793313; L-3-cyanoalanine synthase/ cysteine synthase: 104699755, 104747140, 104749184, 104788433.

## Malonate semialdehyde pathway, propanoyl-CoA => acetyl-CoA (module M00013, partly present)
1. Propanoyl-CoA => Propenoyl-CoA. Propanoyl-CoA + Oxygen <=> Propenoyl-CoA + Hydrogen peroxide (R12356, EC 1.3.3.6). Catalysed by acyl-CoA oxidase: 104711730, 104718683, 104723425, 104727159, 104731909, 104739183, 104742877, 104754789, 104762678, 104764178, 104781021, 104784208, 104785976, 104791430, 104792336.
2. Propenoyl-CoA => 3-Hydroxypropionyl-CoA. Reaction R03045. No gene is listed for this step.
3. 3-Hydroxypropionyl-CoA => 3-Hydroxypropanoate. 3-Hydroxypropanoate + CoA <=> 3-Hydroxypropionyl-CoA + H2O (R03158, EC 3.1.2.4). Catalysed by 3-hydroxyisobutyryl-CoA hydrolase: 104699849, 104700415, 104704350, 104717007, 104719121, 104721656, 104723866, 104727450, 104730137, 104732382, 104739207, 104746577, 104746976, 104749278, 104749817, 104749820, 104753382, 104754809, 104762982, 104764441, 104786576, 104786579, 104786587, 104788330, 104789399, 109132840.
4. 3-Hydroxypropanoate => 3-Oxopropanoate. 3-Hydroxypropanoate + NAD+ <=> 3-Oxopropanoate + NADH + H+ (R01608, EC 1.1.1.59). Catalysed by 3-hydroxyisobutyrate/3-hydroxypropionate dehydrogenase: 104718244, 104722970, 104731464.
5. 3-Oxopropanoate => Acetyl-CoA. 3-Oxopropanoate + CoA + NAD+ <=> Acetyl-CoA + CO2 + NADH + H+ (R00705, EC 1.2.1.18, 1.2.1.27). Catalysed by malonate-semialdehyde dehydrogenase (acetylating) / methylmalonate-semialdehyde dehydrogenase: 104747303, 104766655, 104793539. Alternatively: 3-Oxopropanoate + CoA + NADP+ <=> Acetyl-CoA + CO2 + NADPH + H+ (R00706, EC 1.2.1.18). Catalysed by malonate-semialdehyde dehydrogenase (acetylating) / methylmalonate-semialdehyde dehydrogenase: 104747303, 104766655, 104793539.

## Further reactions
Acetyl-CoA => Malonyl-CoA. ATP + Acetyl-CoA + HCO3- <=> ADP + Orthophosphate + Malonyl-CoA (R00742, EC 6.4.1.2). Catalysed by acetyl-CoA carboxylase, biotin carboxylase subunit: 104719249, 104723974, 104732516; acetyl-CoA carboxylase carboxyl transferase subunit alpha: 104782238, 104785673, 104792599; acetyl-CoA carboxylase carboxyl transferase subunit beta: accD (26971433); acetyl-CoA carboxylase biotin carboxyl carrier protein: 104705832, 104705931, 104735573, 104735668, 104738009, 104769797, 104769913.
Succinate semialdehyde <=> 4-Hydroxybutanoic acid. 4-Hydroxybutanoic acid + NADP+ <=> Succinate semialdehyde + H+ + NADPH (R09281, EC 1.1.1.-). Catalysed by glyoxylate/succinic semialdehyde reductase: 104740463, 104747092, 104756097, 104766463, 104775879, 104790215.
Acetoacetyl-CoA <=> Acetyl-CoA. 2 Acetyl-CoA <=> CoA + Acetoacetyl-CoA (R00238, EC 2.3.1.9). Catalysed by acetyl-CoA C-acetyltransferase: 104725305, 104728486, 104760119, 104760804, 104772059, 109124542, 109124786.
Acetate => Acetyl-CoA. ATP + Acetate + CoA <=> AMP + Diphosphate + Acetyl-CoA (R00235, EC 6.2.1.1). Catalysed by acetyl-CoA synthetase: 104719317, 104728220, 109124651; acetate/butyrate---CoA ligase: 104746027, 104765534.
5,10-Methylenetetrahydrofolate => 5-Methyltetrahydrofolate. 5-Methyltetrahydrofolate + NAD+ <=> 5,10-Methylenetetrahydrofolate + NADH + H+ (R07168, EC 1.5.1.54). Catalysed by methylenetetrahydrofolate reductase (NADH): 104699915, 104749341, 104782957, 104784921, 104788255, 104793352.
Glycerone => Glycerone phosphate. ATP + Glycerone <=> ADP + Glycerone phosphate (R01011, EC 2.7.1.29). Catalysed by triose/dihydroxyacetone kinase / FAD-AMP lyase (cyclizing): 104777760.
Oxaloacetate => Phosphoenolpyruvate. ATP + Oxaloacetate <=> ADP + Phosphoenolpyruvate + CO2 (R00341, EC 4.1.1.49). Catalysed by phosphoenolpyruvate carboxykinase (ATP): 104716334, 104720971, 104727226, 104729376, 104744151, 104762749.
D-Ribose 5-phosphate <=> 5-Phospho-alpha-D-ribose 1-diphosphate. ATP + D-Ribose 5-phosphate <=> AMP + 5-Phospho-alpha-D-ribose 1-diphosphate (R01049, EC 2.7.6.1). Catalysed by ribose-phosphate pyrophosphokinase: 104741838, 104757608, 104777271, 104779034, 104781943, 104783004, 104784883, 104786015, 104792295, 104793400.
2-Oxoglutarate <=> L-Glutamate. L-Glutamate + NADP+ + H2O <=> 2-Oxoglutarate + Ammonia + NADPH + H+ (R00248, EC 1.4.1.3). Catalysed by glutamate dehydrogenase (NAD(P)+): 104706124, 104708354, 104734765, 104735871, 104744491, 104764025, 104768953, 104770145, 104791580.
Pyruvate => Acetyl-CoA. Pyruvate + CoA + NAD+ <=> Acetyl-CoA + CO2 + NADH + H+ (R00209, EC 1.2.1.104). Catalysed by pyruvate dehydrogenase E1 component subunit alpha: 104700758, 104738684, 104741113, 104750122, 104754254, 104756797, 104776546, 104778522, 104787162, 109124557; pyruvate dehydrogenase E1 component subunit beta: 104725444, 104725587, 104741605, 104757354, 104761069, 104777038, 104781851, 104786102, 104792212; dihydrolipoyl dehydrogenase: 104718761, 104732009, 104742309, 104746038, 104746068, MTLPD1, 104765540, 104765571, 104777716, 104781785, 104782055; pyruvate dehydrogenase E2 component (dihydrolipoyllysine-residue acetyltransferase): 104710363, 104711772, 104732699, 104742010, 104742945, 104745661, 104759679, 104760028, 104765193, 104777430, 104778364, 104778698, 104779786, 104781063, 104790207, 104791471.
Butanoyl-CoA => Crotonoyl-CoA. Butanoyl-CoA + FAD <=> FADH2 + Crotonoyl-CoA (R01175, EC 1.3.3.6). Catalysed by acyl-CoA oxidase: 104711730, 104718683, 104723425, 104727159, 104731909, 104739183, 104742877, 104754789, 104762678, 104764178, 104781021, 104784208, 104785976, 104791430, 104792336.
(S)-3-Hydroxybutanoyl-CoA <=> Acetoacetyl-CoA. (S)-3-Hydroxybutanoyl-CoA + NADP+ <=> Acetoacetyl-CoA + NADPH + H+ (R01976, EC 1.1.1.157). Catalysed by 3-hydroxybutyryl-CoA dehydrogenase: 104745824, 104765354, 104779976.
D-Glyceraldehyde 3-phosphate => 3-Phospho-D-glycerate. D-Glyceraldehyde 3-phosphate + NADP+ + H2O <=> 3-Phospho-D-glycerate + NADPH + H+ (R01058, EC 1.2.1.9). Catalysed by glyceraldehyde-3-phosphate dehydrogenase (NADP+): 104702944, 104713876, 104752064.
2-Oxoglutarate => Succinyl-CoA. 2-Oxoglutarate + CoA + NAD+ <=> Succinyl-CoA + CO2 + NADH + H+ (R08549, EC 1.2.1.105). Catalysed by 2-oxoglutarate dehydrogenase E1 component: 104712173, 104727236, 104744208, 104762761, 104781423, 104791830; dihydrolipoyl dehydrogenase: 104718761, 104732009, 104742309, 104746038, 104746068, MTLPD1, 104765540, 104765571, 104777716, 104781785, 104782055; 2-oxoglutarate dehydrogenase E2 component (dihydrolipoamide succinyltransferase): 104717542, 104722241, 104726040, 104730699, 104731352, 104761529.
alpha-D-Glucose 6-phosphate <=> beta-D-Fructose 6-phosphate (R02740, EC 5.3.1.9). Catalysed by glucose-6-phosphate isomerase: 104717813, 104722523, 104725208, 104730990, 104760690, 104771403.
L-Serine => Ammonia + Pyruvate. L-Serine <=> Pyruvate + Ammonia (R00220, EC 4.3.1.19). Catalysed by threonine dehydratase: 104745183, 104758958, 104764702.
Formate => CO2. Formate + NAD+ <=> H+ + CO2 + NADH (R00519, EC 1.17.1.9). Catalysed by formate dehydrogenase: 104735499.
D-Gluconic acid => 6-Phospho-D-gluconate. ATP + D-Gluconic acid <=> ADP + 6-Phospho-D-gluconate (R01737, EC 2.7.1.12). Catalysed by gluconokinase: 104766982.
Formaldehyde => Formate. S-Formylglutathione + H2O <=> Formate + Glutathione (R00527, EC 3.1.2.12). Catalysed by S-formylglutathione hydrolase: 104782645.
Formaldehyde => Formate. S-(Hydroxymethyl)glutathione + NAD+ <=> S-Formylglutathione + NADH + H+ (R06983, EC 1.1.1.284). Catalysed by S-(hydroxymethyl)glutathione dehydrogenase / alcohol dehydrogenase: 104725030, 104725223, 104727852, 104731305, 104740947, 104740948, 104756592, 104756593, 104760556, 104760745, 104770782, 104771091, 104771547, 104776365, 104786209.
Formamide => Formate + Ammonia. Formamide + H2O <=> Formate + Ammonia (R00524, EC 3.5.1.49). Catalysed by formamidase: 104716365, 104721007, 104729409.

## Modules complete in this genome
Serine biosynthesis, glycerate-3P => serine (M00020)
Cysteine biosynthesis, serine => cysteine (M00021)
Citrate cycle, first carbon oxidation, oxaloacetate => 2-oxoglutarate (M00010)
Citrate cycle, second carbon oxidation, 2-oxoglutarate => oxaloacetate (M00011)
Glyoxylate cycle (M00012)
Glycolysis, core module involving three-carbon compounds (M00002)
Pentose phosphate pathway (Pentose phosphate cycle) (M00004)
PRPP biosynthesis, ribose-5P => PRPP (M00005)
Pentose phosphate pathway, oxidative phase, glucose-6P => ribulose-5P (M00006)
Glycolysis (Embden-Meyerhof pathway), glucose => pyruvate (M00001)
Pentose phosphate pathway, non-oxidative phase, fructose-6P => ribose-5P (M00007)
Citrate cycle (TCA cycle, Krebs cycle) (M00009)
C4-dicarboxylic acid cycle, phosphoenolpyruvate carboxykinase type (M00170)
C4-dicarboxylic acid cycle, NAD - malic enzyme type (M00171)
C4-dicarboxylic acid cycle, NADP - malic enzyme type (M00172)
Glycine cleavage system (M00621)
Photorespiration (M00532)
CAM (Crassulacean acid metabolism), dark (M00168)
Pyruvate oxidation, pyruvate => acetyl-CoA (M00307)
Reductive pentose phosphate cycle (Calvin cycle) (M00165)
CAM (Crassulacean acid metabolism), light (M00169)
